Glycolysis/gluconeogenesis in an organism or community that the file does not name
Subsystem of Aliivibrio_sp_A16_bc60_testmultiplegenomes (TheMEMOLab/SalmonMicrobialGenomeAtlas_SMGA), a genome-scale metabolic model of an organism or community that the file does not name. It holds 31 reactions and 34 genes.

- Ethanol + Nicotinamide adenine dinucleotide <-> Acetaldehyde + proton + Nicotinamide adenine dinucleotide - reduced in the cytosol. alcohol dehydrogenase (ethanol) (EC 1.1.1.1, 1.1.1.71), encoded by Aliivibrio_sp._A16_bc60__testmultiplegenomes.RAST.CDS.3102 or Aliivibrio_sp._A16_bc60__testmultiplegenomes.RAST.CDS.1817 or Aliivibrio_sp._A16_bc60__testmultiplegenomes.RAST.CDS.1544 or Aliivibrio_sp._A16_bc60__testmultiplegenomes.RAST.CDS.3099 or Aliivibrio_sp._A16_bc60__testmultiplegenomes.RAST.CDS.1730.
- Acetaldehyde + Water + Nicotinamide adenine dinucleotide -> Acetate + 2 proton + Nicotinamide adenine dinucleotide - reduced in the cytosol. Aldehyde Dehydrogenase (Acetaldehyde, NAD) (EC 1.2.1.3, 1.2.1.5), encoded by Aliivibrio_sp._A16_bc60__testmultiplegenomes.RAST.CDS.2457 or Aliivibrio_sp._A16_bc60__testmultiplegenomes.RAST.CDS.1727.
- Acetate + ATP + Coenzyme A -> Acetyl-CoA + AMP + Diphosphate in the cytosol. Acetyl Coenzyme A Synthetase (EC 6.2.1.1), encoded by Aliivibrio_sp._A16_bc60__testmultiplegenomes.RAST.CDS.418.
- S-Acetyldihydrolipoamide + Coenzyme A <-> Acetyl-CoA + dihydrolipoamide in the cytosol. pyruvate dehydrogenase (dihydrolipoamide) reversible (EC 2.3.1.12, 2.3.1.168), encoded by Aliivibrio_sp._A16_bc60__testmultiplegenomes.RAST.CDS.1014.
- dihydrolipoamide + Nicotinamide adenine dinucleotide -> proton + lipoamide + Nicotinamide adenine dinucleotide - reduced in the cytosol. pyruvate dehydrogenase (dihydrolipoamide dehydrogenase), encoded by Aliivibrio_sp._A16_bc60__testmultiplegenomes.RAST.CDS.340 or Aliivibrio_sp._A16_bc60__testmultiplegenomes.RAST.CDS.1015.
- Acetaldehyde + Water + Nicotinamide adenine dinucleotide phosphate -> Acetate + 2 proton + Nicotinamide adenine dinucleotide phosphate - reduced in the cytosol. Aldehyde Dehydrogenase (Acetaldehyde, NADP) (EC 1.2.1.-, 1.2.1.4, 1.2.1.5), encoded by Aliivibrio_sp._A16_bc60__testmultiplegenomes.RAST.CDS.1404 or Aliivibrio_sp._A16_bc60__testmultiplegenomes.RAST.CDS.1298.
- D-Glyceraldehyde + Water + Nicotinamide adenine dinucleotide -> D-glycerate + 2 proton + Nicotinamide adenine dinucleotide - reduced in the cytosol. aldehyde dehydrogenase D glyceraldehyde NAD, encoded by Aliivibrio_sp._A16_bc60__testmultiplegenomes.RAST.CDS.1727 or Aliivibrio_sp._A16_bc60__testmultiplegenomes.RAST.CDS.2457.
- D-Glycerate 2-phosphate <-> Water + Phosphoenolpyruvate in the cytosol. Enolase (EC 4.2.1.11), encoded by Aliivibrio_sp._A16_bc60__testmultiplegenomes.RAST.CDS.95.
- ADP + proton + Phosphoenolpyruvate -> ATP + Pyruvate in the cytosol. Pyruvate Kinase (EC 2.7.1.40), encoded by Aliivibrio_sp._A16_bc60__testmultiplegenomes.RAST.CDS.3726 or Aliivibrio_sp._A16_bc60__testmultiplegenomes.RAST.CDS.3725 or Aliivibrio_sp._A16_bc60__testmultiplegenomes.RAST.CDS.296.
- ATP + Water + Pyruvate -> AMP + 2 proton + Phosphoenolpyruvate + hydrogenphosphate in the cytosol. phosphoenolpyruvate synthase (EC 2.7.9.2), encoded by Aliivibrio_sp._A16_bc60__testmultiplegenomes.RAST.CDS.1870.
- GDP + proton + Phosphoenolpyruvate -> GTP + Pyruvate in the cytosol. GTP:Pyruvate O2-Phosphotransferase, encoded by Aliivibrio_sp._A16_bc60__testmultiplegenomes.RAST.CDS.3726 or Aliivibrio_sp._A16_bc60__testmultiplegenomes.RAST.CDS.296 or Aliivibrio_sp._A16_bc60__testmultiplegenomes.RAST.CDS.3725.
- CDP + proton + Phosphoenolpyruvate -> CTP + Pyruvate in the cytosol. CTP:Pyruvate O2-Phosphotransferase, encoded by Aliivibrio_sp._A16_bc60__testmultiplegenomes.RAST.CDS.3725 or Aliivibrio_sp._A16_bc60__testmultiplegenomes.RAST.CDS.296 or Aliivibrio_sp._A16_bc60__testmultiplegenomes.RAST.CDS.3726.
- proton + Phosphoenolpyruvate + UDP -> Pyruvate + UTP in the cytosol. UTP:Pyruvate O2-Phosphotransferase, encoded by Aliivibrio_sp._A16_bc60__testmultiplegenomes.RAST.CDS.296 or Aliivibrio_sp._A16_bc60__testmultiplegenomes.RAST.CDS.3725 or Aliivibrio_sp._A16_bc60__testmultiplegenomes.RAST.CDS.3726.
- dADP + proton + Phosphoenolpyruvate -> dATP + Pyruvate in the cytosol. DATP:Pyruvate O2-Phosphotransferase (EC 2.7.1.40), encoded by Aliivibrio_sp._A16_bc60__testmultiplegenomes.RAST.CDS.3726 or Aliivibrio_sp._A16_bc60__testmultiplegenomes.RAST.CDS.296 or Aliivibrio_sp._A16_bc60__testmultiplegenomes.RAST.CDS.3725.
- dGDP + proton + Phosphoenolpyruvate -> dGTP + Pyruvate in the cytosol. DATP:Pyruvate O2-Phosphotransferase, encoded by Aliivibrio_sp._A16_bc60__testmultiplegenomes.RAST.CDS.3726 or Aliivibrio_sp._A16_bc60__testmultiplegenomes.RAST.CDS.3725 or Aliivibrio_sp._A16_bc60__testmultiplegenomes.RAST.CDS.296.
- ATP + D-Fructose 1-phosphate -> ADP + D-Fructose 1,6-bisphosphate + proton in the cytosol. fructose-1-phosphate kinase (EC 2.7.1.56), encoded by Aliivibrio_sp._A16_bc60__testmultiplegenomes.RAST.CDS.3313.
- D-Fructose 1,6-bisphosphate <-> Dihydroxyacetone phosphate + Glyceraldehyde 3-phosphate in the cytosol. Fructose-Bisphosphate Aldolase (EC 4.1.2.13), encoded by Aliivibrio_sp._A16_bc60__testmultiplegenomes.RAST.CDS.161.
- Dihydroxyacetone phosphate <-> Glyceraldehyde 3-phosphate in the cytosol. Triose-Phosphate Isomerase (EC 5.3.1.1), encoded by Aliivibrio_sp._A16_bc60__testmultiplegenomes.RAST.CDS.809.
- Glyceraldehyde 3-phosphate + Nicotinamide adenine dinucleotide + hydrogenphosphate <-> 3-Phospho-D-glyceroyl phosphate + proton + Nicotinamide adenine dinucleotide - reduced in the cytosol. Glyceraldehyde-3-Phosphate Dehydrogenase (EC 1.2.1.12, 1.2.1.59), encoded by Aliivibrio_sp._A16_bc60__testmultiplegenomes.RAST.CDS.1537 or Aliivibrio_sp._A16_bc60__testmultiplegenomes.RAST.CDS.404.
- 3-Phospho-D-glyceroyl phosphate + Water -> 3-Phospho-D-glycerate + proton + hydrogenphosphate in the cytosol. Acylphosphatase (EC 3.6.1.7), encoded by Aliivibrio_sp._A16_bc60__testmultiplegenomes.RAST.CDS.2203.
- 3-Phospho-D-glycerate + ATP <-> 3-Phospho-D-glyceroyl phosphate + ADP in the cytosol. Phosphoglycerate Kinase (EC 2.7.2.3), encoded by Aliivibrio_sp._A16_bc60__testmultiplegenomes.RAST.CDS.162.
- D-Glycerate 2-phosphate <-> 3-Phospho-D-glycerate in the cytosol. Phosphoglycerate Mutase (EC 5.4.2.1, 5.4.2.11, 5.4.2.12), encoded by Aliivibrio_sp._A16_bc60__testmultiplegenomes.RAST.CDS.804.
- D-Fructose 1,6-bisphosphate + Water -> D-Fructose 6-phosphate + hydrogenphosphate in the cytosol. Fructose-Bisphosphatase (EC 3.1.3.11), encoded by Aliivibrio_sp._A16_bc60__testmultiplegenomes.RAST.CDS.864 or Aliivibrio_sp._A16_bc60__testmultiplegenomes.RAST.CDS.812.
- beta-D-glucose 6-phosphate <-> D-Fructose 6-phosphate in the cytosol. beta-D-Glucose 6-phosphate ketol-isomerase (EC 5.3.1.9), encoded by Aliivibrio_sp._A16_bc60__testmultiplegenomes.RAST.CDS.903.
- ATP + D-Fructose 6-phosphate -> ADP + D-Fructose 1,6-bisphosphate + proton in the cytosol. Phosphofructokinase (EC 2.7.1.11), encoded by Aliivibrio_sp._A16_bc60__testmultiplegenomes.RAST.CDS.381.
- D-Glucose 6-phosphate <-> D-Fructose 6-phosphate in the cytosol. Glucose-6-Phosphate Isomerase (EC 5.3.1.9), encoded by Aliivibrio_sp._A16_bc60__testmultiplegenomes.RAST.CDS.903.
- beta D-glucose <-> D-glucose in the cytosol. aldose 1-epimerase (glucose), reversible, encoded by Aliivibrio_sp._A16_bc60__testmultiplegenomes.RAST.CDS.4151.
- ATP + D-Glucose 1-phosphate + proton -> ADP alpha-D-glucoside(2-) + Diphosphate in the cytosol. glucose-1-phosphate adenylyltransferase (EC 2.7.7.27), encoded by Aliivibrio_sp._A16_bc60__testmultiplegenomes.RAST.CDS.3460.
- ATP + D-Tagatose 6-phosphate -> ADP + proton + D-Tagatose 1,6-biphosphate in the cytosol. Phosphofructokinase (EC 2.7.1.11, 2.7.1.144, 2.7.1.56), encoded by Aliivibrio_sp._A16_bc60__testmultiplegenomes.RAST.CDS.381.
- D-Glucose 1-phosphate <-> D-Glucose 6-phosphate in the cytosol. Phosphoglucomutase (EC 5.4.2.2, 5.4.2.5, 5.4.2.8), encoded by Aliivibrio_sp._A16_bc60__testmultiplegenomes.RAST.CDS.1434.
- beta D-Glucose 1-phosphate <-> beta-D-glucose 6-phosphate in the cytosol. phosphoglucomutase, encoded by Aliivibrio_sp._A16_bc60__testmultiplegenomes.RAST.CDS.3508.